Pyrimidine metabolism in Acidaminococcus sp. Marseille-P4266 (metagenomic species pangenome msp_0649)
Subsystem of Gut microbiome atlas model msp_0649, a genome-scale metabolic model of Acidaminococcus sp. Marseille-P4266 (metagenomic species pangenome msp_0649). It holds 39 reactions.
The model file names no subsystems; reactions are grouped by the subsystem or pathway that their identifiers have in BiGG, VMH, KEGG or MetaCyc, so a group may be only a fragment of its pathway.

- H2O + CMP <=> ribose-5-phosphate + Cytosine in the cytosol. Cytidine-5'-monophosphate phosphoribo(deoxyribo)hydrolase (EC 3.2.2.10), no gene assigned.
- H2O + CMP => Phosphate + H+ + Cytidine in the cytosol. Cytidine-5'-monophosphate phosphohydrolase (EC 3.1.3.5, 3.1.3.5), no gene assigned.
- ATP + Cytidine => ADP + CMP in the cytosol. ATP:cytidine 5'-phosphotransferase (EC 2.7.1.48), no gene assigned.
- UTP + Cytidine => UDP + CMP in the cytosol. UTP:cytidine 5'-phosphotransferase (EC 2.7.1.48), no gene assigned.
- GTP + Cytidine => GDP + CMP in the cytosol. GTP:cytidine 5'-phosphotransferase (EC 2.7.1.48), no gene assigned.
- ITP + Cytidine => CMP + IDP in the cytosol. ITP:cytidine 5'-phosphotransferase (EC 2.7.1.48), no gene assigned.
- H2O + H+ + Cytidine => NH3 + Uridine in the cytosol. Cytidine aminohydrolase (EC 3.5.4.5), no gene assigned.
- ATP + Uridine => ADP + UMP in the cytosol. ATP:uridine 5'-phosphotransferase (EC 2.7.1.48), no gene assigned.
- ATP + UMP <=> ADP + UDP in the cytosol. ATP:nucleoside-phosphate phosphotransferase (EC 2.7.4.4, 2.7.4.14, 2.7.4.22, 2.7.4.-), no gene assigned.
- H2O + UMP => Phosphate + H+ + Uridine in the cytosol. Uridine 5'-monophosphate phosphohydrolase (EC 3.1.3.5, 3.1.3.5), no gene assigned.
- UTP + Uridine => UDP + UMP in the cytosol. UTP:uridine 5'-phosphotransferase (EC 2.7.1.48), no gene assigned.
- H+ + Orotidylic acid <=> CO2 + UMP in the cytosol. Orotidine-5'-phosphate carboxy-lyase (EC 4.1.1.23), no gene assigned.
- GTP + Uridine => GDP + UMP in the cytosol. GTP:uridine 5'-phosphotransferase (EC 2.7.1.48), no gene assigned.
- ITP + Uridine => IDP + UMP in the cytosol. ITP:uridine 5'-phosphotransferase (EC 2.7.1.48), no gene assigned.
- Phosphate + H+ + Uridine <=> Uracil + Ribose 1-phosphate in the cytosol. Uridine:orthophosphate ribosyltransferase (EC 2.4.2.2, 2.4.2.3), no gene assigned.
- Uracil + PRPP => PPi + UMP in the cytosol. UMP:pyrophosphate phosphoribosyltransferase (EC 2.4.2.9), no gene assigned.
- Phosphate + H+ + Deoxyuridine <=> Uracil + deoxyribose-1-phosphate in the cytosol. deoxyuridine:orthophosphate 2-deoxy-D-ribosyltransferase (EC 2.4.2.1, 2.4.2.4, 2.4.2.23, 2.4.2.2), no gene assigned.
- dGTP + Uridine => UMP + dGDP in the cytosol. dGTP:uridine 5'-phosphotransferase (EC 2.7.1.48), no gene assigned.
- Uridine + dUTP => UMP + dUDP in the cytosol. dUTP:uridine 5'-phosphotransferase (EC 2.7.1.48), no gene assigned.
- ATP + dUMP <=> ADP + dUDP in the cytosol. ATP:dTMP phosphotransferase (EC 2.7.4.4, 2.7.4.9), no gene assigned.
- dGTP + Cytidine => CMP + dGDP in the cytosol. dGTP:cytidine 5'-phosphotransferase (EC 2.7.1.48), no gene assigned.
- dUTP + Cytidine => CMP + dUDP in the cytosol. dUTP:cytidine 5'-phosphotransferase (EC 2.7.1.48), no gene assigned.
- ATP + CMP <=> ADP + CDP in the cytosol. ATP:CMP phosphotransferase (EC 2.7.4.14), no gene assigned.
- ATP + NH3 + UTP <=> ADP + Phosphate + CTP + 2 H+ in the cytosol. UTP:ammonia ligase(ADP-forming) (EC 6.3.4.2), no gene assigned.
- H2O + ATP + L-Glutamine + UTP => ADP + Phosphate + L-Glutamate + CTP + 2 H+ in the cytosol. UTP:ammonia ligase(ADP-forming) (EC 6.3.4.2), no gene assigned.
- H2O + 2 ATP + L-Glutamine + H2CO3 => 2 ADP + Phosphate + L-Glutamate + H+ + Carbamoylphosphate in the cytosol. Carbon-dioxide:L-glutamine amido-ligase (ADP-forming, (EC 6.3.5.5), no gene assigned.
- L-Aspartate + Carbamoylphosphate => Phosphate + 2 H+ + N-Carbamoyl-L-aspartate in the cytosol. Carbamoyl-phosphate:L-aspartate carbamoyltransferase (EC 2.1.3.2), no gene assigned.
- H2O + S-Dihydroorotate <=> H+ + N-Carbamoyl-L-aspartate in the cytosol. (S)-Dihydroorotate amidohydrolase (EC 3.5.2.3), no gene assigned.
- H2O + 2 H+ + 3-Ureidopropanoate => CO2 + NH3 + beta-Alanine in the cytosol. N-Carbamoyl-beta-alanine amidohydrolase (EC 3.5.1.6), no gene assigned.
- NADH + H+ + Orotate => NAD + S-Dihydroorotate in the cytosol. (S)-Dihydroorotate:(acceptor) oxidoreductase (EC 1.3.1.14, 1.3.99.11, 1.3.3.2), no gene assigned.
- PRPP + Orotate => PPi + Orotidylic acid in the cytosol. Orotidine-5'-phosphate:pyrophosphate phosphoribosyltransferase (EC 2.4.2.10), no gene assigned.
- ATP + dTMP <=> ADP + dTDP in the cytosol. ATP:dTMP phosphotransferase (EC 2.7.4.12, 2.7.4.9), no gene assigned.
- H2O + H+ + Deoxycytidine => NH3 + Deoxyuridine in the cytosol. Deoxycytidine aminohydrolase (EC 3.5.4.14, 3.5.4.5), no gene assigned.
- ATP + Deoxyuridine => ADP + dUMP in the cytosol. ATP:deoxyuridine 5'-phosphotransferase (EC 2.7.1.21), no gene assigned.
- H2O + dUMP => Phosphate + H+ + Deoxyuridine in the cytosol. 5'-nucleotidase (dUMP) (EC 3.1.3.5, 3.1.3.5), no gene assigned.
- H2O + 2 H+ + 3-Ureidoisobutyrate => CO2 + NH3 + 3-Aminoisobutanoate in the cytosol. 3-Ureidoisobutyrate amidohydrolase (EC 3.5.1.6), no gene assigned.
- UTP + trdrd => H2O + dUTP + trdox in the cytosol. Ribonucleotide reductase: UTP (EC 1.17.4.2), no gene assigned.
- H2O + dUTP => PPi + dUMP in the cytosol. dUTP nucleotidohydrolase (EC 3.6.1.19, 3.6.1.23), no gene assigned.
- NADP + trdrd => NADPH + H+ + trdox in the cytosol. TRDR (EC 1.6.4.5, 1.8.1.9), no gene assigned.